Lactobacillus silagei JCM 19001 (Tjmoutinho/Lactobacillus): Glycolysis / Gluconeogenesis
Organism: Secundilactobacillus silagei JCM 19001
20 reactions and 34 genes.
The model file names no subsystems; reactions are grouped by the subsystem or pathway that their identifiers have in BiGG, VMH, KEGG or MetaCyc, so a group may be only a fragment of its pathway.

1. ITP:oxaloacetate carboxy-lyase (adding ITP; phosphoenolpyruvate-forming) (rxn00519_c), EC 4.1.1.32
   Oxaloacetate + ITP <-> CO2 + Phosphoenolpyruvate + IDP  (cytosol)
   Genes: 1302250_._3_._peg_._1820 or 1302250_._3_._peg_._3277 or 1302250_._3_._peg_._3278

2. ATP:pyruvate 2-O-phosphotransferase (rxn00148_c), EC 2.7.1.40
   ATP + Pyruvate <-> ADP + Phosphoenolpyruvate + H+  (cytosol)
   Genes: 1302250_._3_._peg_._3475

3. 2-phospho-D-glycerate hydro-lyase (phosphoenolpyruvate-forming) (rxn00459_c), EC 4.2.1.11
   2-Phospho-D-glycerate <-> H2O + Phosphoenolpyruvate  (cytosol)
   Genes: 1302250_._3_._peg_._711

4. Salicin 6-phosphate glucohydrolase (rxn03482_c), EC 3.2.1.86
   H2O + Salicin-6P -> beta-D-Glucose 6-phosphate + Saligenin  (cytosol)
   Genes: 1302250_._3_._peg_._3065 or 1302250_._3_._peg_._3065

5. beta-D-Glucose 6-phosphate ketol-isomerase (rxn02380_c), EC 5.3.1.9
   beta-D-Glucose 6-phosphate <-> D-fructose-6-phosphate  (cytosol)
   Genes: 1302250_._3_._peg_._633

6. ATP:beta-D-glucose 6-phosphotransferase (rxn01169_c), EC 2.7.1.1, 2.7.1.2
   ATP + beta-D-Glucose <-> ADP + H+ + beta-D-Glucose 6-phosphate  (cytosol)
   Genes: 1302250_._3_._peg_._1749

7. alpha-D-Glucose 6-phosphate ketol-isomerase (rxn01977_c), EC 5.1.3.15, 5.3.1.9
   D-glucose-6-phosphate <-> beta-D-Glucose 6-phosphate  (cytosol)
   Genes: 1302250_._3_._peg_._633

8. D-Glyceraldehyde-3-phosphate:NAD+ oxidoreductase(phosphorylating) (rxn00781_c), EC 1.2.1.12, 1.2.1.59
   NAD + Phosphate + Glyceraldehyde3-phosphate <-> NADH + H+ + 1,3-Bisphospho-D-glycerate  (cytosol)
   Genes: 1302250_._3_._peg_._465 or 1302250_._3_._peg_._714

9. ATP:3-phospho-D-glycerate 1-phosphotransferase (rxn01100_c), EC 2.7.2.3
   ATP + 3-Phosphoglycerate <-> ADP + 1,3-Bisphospho-D-glycerate  (cytosol)
   Genes: 1302250_._3_._peg_._713

10. GTP:oxaloacetate carboxy-lyase (adding GTP;phosphoenolpyruvate-forming) (rxn00305_c), EC 4.1.1.32
   Oxaloacetate + GTP -> CO2 + GDP + Phosphoenolpyruvate  (cytosol)
   Genes: 1302250_._3_._peg_._1820 or 1302250_._3_._peg_._3277 or 1302250_._3_._peg_._3278

11. (S)-Lactate:NAD+ oxidoreductase (rxn00499_c), EC 1.1.1.27
   NAD + L-Lactate <-> NADH + Pyruvate + H+  (cytosol)
   Genes: (1302250_._3_._peg_._105 or 1302250_._3_._peg_._1543 or 1302250_._3_._peg_._3153 or 1302250_._3_._peg_._3548 or 1302250_._3_._peg_._3549) or (1302250_._3_._peg_._105 or 1302250_._3_._peg_._1543 or 1302250_._3_._peg_._3153 or 1302250_._3_._peg_._3548 or 1302250_._3_._peg_._3549)

12. pyruvate:thiamin diphosphate acetaldehydetransferase (decarboxylating) (rxn00011_c), EC 1.2.4.1, 2.2.1.6, 4.1.1.1
   Pyruvate + TPP + H+ -> CO2 + 2-Hydroxyethyl-ThPP  (cytosol)
   Genes: 1302250_._3_._peg_._1383 and 1302250_._3_._peg_._1384

13. 2-(alpha-Hydroxyethyl)thiamine diphosphate:lipoamide (rxn02342_c), EC 1.2.4.1
   Lipoamide + 2-Hydroxyethyl-ThPP <-> TPP + S-Acetyldihydrolipoamide  (cytosol)
   Genes: 1302250_._3_._peg_._1383 and 1302250_._3_._peg_._1384

14. acetyl-CoA:enzyme N6-(dihydrolipoyl)lysine S-acetyltransferase (rxn01871_c), EC 2.3.1.12
   Acetyl-CoA + Dihydrolipoamide <-> CoA + S-Acetyldihydrolipoamide  (cytosol)
   Genes: 1302250_._3_._peg_._1381 or 1302250_._3_._peg_._1382

15. D-glyceraldehyde-3-phosphate aldose-ketose-isomerase (rxn00747_c), EC 5.3.1.1
   Glyceraldehyde3-phosphate <-> Glycerone-phosphate  (cytosol)
   Genes: 1302250_._3_._peg_._712

16. Arbutin 6-phosphate glucohydrolase (rxn03481_c), EC 3.2.1.86
   H2O + Arbutin-6P -> Quinol + beta-D-Glucose 6-phosphate  (cytosol)
   Genes: 1302250_._3_._peg_._3065 or 1302250_._3_._peg_._3065

17. 2-Phospho-D-glycerate 2,3-phosphomutase (rxn01106_c), EC 5.4.2.1, 5.4.2.11, 5.4.2.12
   2-Phospho-D-glycerate <-> 3-Phosphoglycerate  (cytosol)
   Genes: 1302250_._3_._peg_._1613 or 1302250_._3_._peg_._843 or 1302250_._3_._peg_._844

18. Ethanol:NAD+ oxidoreductase (rxn00543_c), EC 1.1.1.1, 1.1.1.71
   NAD + Ethanol <-> NADH + H+ + Acetaldehyde  (cytosol)
   Genes: (1302250_._3_._peg_._1221 or 1302250_._3_._peg_._1222 or 1302250_._3_._peg_._1223 or 1302250_._3_._peg_._1306 or 1302250_._3_._peg_._1704 or 1302250_._3_._peg_._1933 or 1302250_._3_._peg_._348) or (1302250_._3_._peg_._1221 or 1302250_._3_._peg_._1222 or 1302250_._3_._peg_._1223 or 1302250_._3_._peg_._1306 or 1302250_._3_._peg_._1704 or 1302250_._3_._peg_._1933 or 1302250_._3_._peg_._348)

19. alpha-D-Glucose 1-phosphate 1,6-phosphomutase (rxn00704_c), EC 5.4.2.2, 5.4.2.5
   Glucose-1-phosphate <-> D-glucose-6-phosphate  (cytosol)
   Genes: 1302250_._3_._peg_._99 or 1302250_._3_._peg_._1039

20. D-glucose 1-epimerase (rxn01171_c), EC 5.1.3.3
   D-Glucose <-> beta-D-Glucose  (cytosol)
   Genes: 1302250_._3_._peg_._1492

Genes: 1302250_._3_._peg_._1383, 1302250_._3_._peg_._1384, 1302250_._3_._peg_._1820, 1302250_._3_._peg_._3277, 1302250_._3_._peg_._3278, 1302250_._3_._peg_._3475, 1302250_._3_._peg_._3065, 1302250_._3_._peg_._465, 1302250_._3_._peg_._714, 1302250_._3_._peg_._633, 1302250_._3_._peg_._105, 1302250_._3_._peg_._1543, 1302250_._3_._peg_._3153, 1302250_._3_._peg_._3548, 1302250_._3_._peg_._3549, 1302250_._3_._peg_._712, 1302250_._3_._peg_._1381, 1302250_._3_._peg_._1382, 1302250_._3_._peg_._1749, 1302250_._3_._peg_._713, 1302250_._3_._peg_._1613, 1302250_._3_._peg_._843, 1302250_._3_._peg_._844, 1302250_._3_._peg_._1221, 1302250_._3_._peg_._1222, 1302250_._3_._peg_._1223, 1302250_._3_._peg_._1306, 1302250_._3_._peg_._1704, 1302250_._3_._peg_._1933, 1302250_._3_._peg_._348, 1302250_._3_._peg_._711, 1302250_._3_._peg_._99, 1302250_._3_._peg_._1039, 1302250_._3_._peg_._1492